AGORA 1.03 Kurthia massiliensis JC30: Folate metabolism
Organism: Kurthia massiliensis JC30
26 reactions and 19 genes.

- chorismate + L-glutamine → 4-amino-4-deoxychorismate + L-glutamate(1-) in the cytosol. 4-amino-4-deoxychorismate synthase (EC 2.6.1.85), encoded by g.23348.CDS.67 or g.23348.CDS.3179.
- 4-amino-4-deoxychorismate → 4-Aminobenzoate + H+ + pyruvate in the cytosol. 4-aminobenzoate synthase (EC 4.1.3.38), encoded by g.23348.CDS.3029.
- 2-Amino-4-hydroxy-6-hydroxymethyl-7,8-dihydropteridine + 4-Aminobenzoate → Dihydropteroate + H2O in the cytosol. dihydropteroate synthase, encoded by g.23348.CDS.2977.
- ATP + Dihydropteroate + L-glutamate(1-) → ADP + 7,8-Dihydrofolate + H+ + phosphate in the cytosol. dihydrofolate synthase (EC 6.3.2.12, 6.3.2.17), encoded by g.23348.CDS.1856 and g.23348.CDS.1856.
- 7,8-Dihydrofolate + NADP+ ⇌ Folate + NADPH in the cytosol. dihydrofolate reductase, encoded by g.23348.CDS.456 or g.23348.CDS.498.
- 7,8-Dihydrofolate + H+ + NADPH ⇌ NADP+ + 5,6,7,8-Tetrahydrofolate in the cytosol. Dihydrofolate Reductase (EC 1.5.1.3), encoded by g.23348.CDS.456 or g.23348.CDS.498.
- ATP + L-glutamate(1-) + 5,6,7,8-Tetrahydrofolate → ADP + H+ + phosphate + Tetrahydrofolyl-[Glu](2) in the cytosol. TetrahydrofolateL-glutamate gamma-ligase (ADP-forming) (EC 6.3.2.17), encoded by g.23348.CDS.1856 and g.23348.CDS.1856.
- ATP + Formate + 5,6,7,8-Tetrahydrofolate → 10-Formyltetrahydrofolate + ADP + phosphate in the cytosol. Formate-Tetrahydrofolate Ligase, encoded by g.23348.CDS.230.
- 10-Formyltetrahydrofolate + ATP + 4 L-glutamate(1-) → 10-formyltetrahydrofolate-[Glu](5) + ADP + 3 H2O + H+ + phosphate in the cytosol. Folylpolyglutamate Synthetase (10Fthf), encoded by g.23348.CDS.1856 and g.23348.CDS.1856.
- H2O + 5,10-Methenyltetrahydrofolate ⇌ 10-Formyltetrahydrofolate + H+ in the cytosol. Methenyltetrahydrofolate Cyclohydrolase (EC 1.5.1.15, 3.5.4.9), encoded by g.23348.CDS.230 or (g.23348.CDS.1001 and g.23348.CDS.1001).
- 5-Formiminotetrahydrofolate + L-glutamate(1-) ⇌ N-Formimidoyl-L-glutamate + H+ + 5,6,7,8-Tetrahydrofolate in the cytosol. Glutamate formiminotransferase (EC 2.1.2.5) @ Glutamate formyltransferase, encoded by g.23348.CDS.892.
- Glycine + NAD+ + 5,6,7,8-Tetrahydrofolate → CO2 + 5,10-Methylenetetrahydrofolate + NADH + Ammonium in the cytosol. Glycine Cleavage System (EC 1.4.4.2, 1.8.1.4, 2.1.2.10), encoded by g.23348.CDS.3123.
- 5-Methyltetrahydrofolate + NADP+ ⇌ 2 H+ + 5,10-Methylenetetrahydrofolate + NADPH in the cytosol. methylenetetrahydrofolate reductase NADPH2, encoded by g.23348.CDS.3101.
- 5,10-Methylenetetrahydrofolate + NADP+ ⇌ 5,10-Methenyltetrahydrofolate + NADPH in the cytosol. Methylenetetrahydrofolate Dehydrogenase (NADP) (EC 1.5.1.5), encoded by g.23348.CDS.1001 and g.23348.CDS.1001.
- 5-formyltetrahydrofolate(2-) + H+ ⇌ H2O + 5,10-Methenyltetrahydrofolate in the cytosol. aminomethyltransferase, encoded by g.23348.CDS.3123.
- 5,10-Methylenetetrahydrofolate + NAD+ ⇌ 5,10-Methenyltetrahydrofolate + NADH in the cytosol. Methylenetetrahydrofolate Dehydrogenase (NAD) (EC 1.5.1.15), no gene assigned.
- 5-Methyltetrahydrofolate + NAD+ ⇌ 2 H+ + 5,10-Methylenetetrahydrofolate + NADH in the cytosol. 5-Methyltetrahydrofolate:NAD+ Oxidoreductase / Ec:1.5.1.20, encoded by g.23348.CDS.3101.
- 2-Amino-4-hydroxy-6-hydroxymethyl-7,8-dihydropteridine diphosphate + 4-Aminobenzoate → Dihydropteroate + Diphosphate in the cytosol. dihydropteroate synthase (EC 2.5.1.15), encoded by g.23348.CDS.2977.
- 7,8-dihydroneopterin 3-triphosphate(4-) + 3 H2O → Dihydroneopterin + 2 H+ + 3 phosphate in the cytosol. alkaline phosphatase (Dihydroneopterin) (EC 3.1.3.1), encoded by g.23348.CDS.3039.
- Dihydroneopterin → 2-Amino-4-hydroxy-6-hydroxymethyl-7,8-dihydropteridine + glycolaldehyde in the cytosol. dihydroneopterin aldolase, encoded by g.23348.CDS.3111.
- 2-Amino-4-hydroxy-6-hydroxymethyl-7,8-dihydropteridine + ATP → 2-Amino-4-hydroxy-6-hydroxymethyl-7,8-dihydropteridine diphosphate + AMP + H+ in the cytosol. 2-amino-4-hydroxy-6-hydroxymethyldihydropteridine diphosphokinase, encoded by g.23348.CDS.3063.
- 5-formyltetrahydrofolate(2-) + ATP → ADP + 5,10-Methenyltetrahydrofolate + phosphate in the cytosol. 5-Formethyltetrahydrofolate Cyclo-Ligase (EC 6.3.3.2), encoded by g.23348.CDS.1536.
- GTP + H2O → Formamidopyrimidine nucleoside triphosphate in the cytosol. GTP 7, 8-8, 9-Dihydrolase (EC 3.5.4.16), encoded by g.23348.CDS.381 or (g.23348.CDS.2995 or g.23348.CDS.1242).
- Formamidopyrimidine nucleoside triphosphate + H2O → 2,5-Diaminopyrimidine nucleoside triphosphate + Formate + H+ in the cytosol. Formamidopyrimidine Nucleoside Triphosphate 7, 8-8, 9-Dihydrolase (EC 3.5.4.16), encoded by g.23348.CDS.381 or (g.23348.CDS.1242 or g.23348.CDS.2995).
- 2,5-Diaminopyrimidine nucleoside triphosphate → 2,5-Diamino-6-(5-triphosphoryl-3,4-trihydroxy-2-oxopentyl)- amino-4-oxopyrimidine in the cytosol. GTP 7, 8-8, 9-Dihydrolase (EC 3.5.4.16), encoded by g.23348.CDS.381 or (g.23348.CDS.2995 or g.23348.CDS.1242).
- 7,8-dihydroneopterin 3-triphosphate(4-) + H2O → 2,5-Diamino-6-(5-triphosphoryl-3,4-trihydroxy-2-oxopentyl)- amino-4-oxopyrimidine in the cytosol. 2-Amino-4-Hydroxy-6- (Erythro-1, 2, 3-Trihydroxypropyl) Dihydropteridine Triphosphate 7, 8-8, 9-Dihydrolase (EC 3.5.4.16), encoded by g.23348.CDS.381 or (g.23348.CDS.2995 or g.23348.CDS.1242).

Genes: g.23348.CDS.3029, g.23348.CDS.67, g.23348.CDS.3179, g.23348.CDS.3039, g.23348.CDS.456, g.23348.CDS.498, g.23348.CDS.1856, g.23348.CDS.3111, g.23348.CDS.2977, g.23348.CDS.3123, g.23348.CDS.1536, g.23348.CDS.230, g.23348.CDS.892, g.23348.CDS.3063, g.23348.CDS.3101, g.23348.CDS.1001, g.23348.CDS.381, g.23348.CDS.2995, g.23348.CDS.1242